A KEGG organism pathway
Organism: Rhodococcus sp. 2G (Prokaryotes > Bacteria > Actinomycetota > Rhodococcus)
Projected from a reference pathway through KEGG orthologs, so not all of it need apply to this organism.
Only part of this genome's gene assignments is listed here.

Reactions
- (8S)-3',8-Cyclo-7,8-dihydroguanosine 5'-triphosphate => Precursor Z. (8S)-3',8-Cyclo-7,8-dihydroguanosine 5'-triphosphate + H2O <=> Precursor Z + Diphosphate (R11372, EC 4.6.1.17). Catalysed by cyclic pyranopterin monophosphate synthase: BO226_12160.

Name of this pathway: Folate biosynthesis - Rhodococcus sp. 2G
KEGG pathway rhzg00790
Class: Metabolism > Metabolism of cofactors and vitamins
